Phyllobacterium_sp_MAG_01_testmultiplegenomes (TheMEMOLab/SalmonMicrobialGenomeAtlas_SMGA): Histidine metabolism
Organism: an organism or community that the file does not name
13 reactions and 28 genes.

1. Histidase (HISD)
   L-histidine => Ammonium + Urocanate  (cytosol)
   Genes: Phyllobacterium_sp._MAG_01__testmultiplegenomes.RAST.CDS.4157

2. Urocanase (URCN), EC 4.2.1.49
   H2O + Urocanate => 4-Imidazolone-5-propanoate  (cytosol)
   Genes: Phyllobacterium_sp._MAG_01__testmultiplegenomes.RAST.CDS.4159

3. Imidazolonepropionase (IZPN), EC 3.5.2, 3.5.2.7
   4-Imidazolone-5-propanoate + H2O => N-Formimidoyl-L-glutamate + H+  (cytosol)
   Genes: Phyllobacterium_sp._MAG_01__testmultiplegenomes.RAST.CDS.4156

4. N-Formimino-L-glutamate iminohydrolase (NFLGLNH)
   N-Formimidoyl-L-glutamate + H2O + H+ <=> N-Formyl-L-glutamate + Ammonium  (cytosol)
   Genes: Phyllobacterium_sp._MAG_01__testmultiplegenomes.RAST.CDS.4155

5. Nforglu[c] amidohydrolase (NFORGLUAH), EC 3.5.1.68
   H2O + N-Formyl-L-glutamate <=> Formate + L-glutamate  (cytosol)
   Genes: Phyllobacterium_sp._MAG_01__testmultiplegenomes.RAST.CDS.4158 or Phyllobacterium_sp._MAG_01__testmultiplegenomes.RAST.CDS.1478

6. Histidinol-phosphate aminotransferase (EC 2.6.1.9) (HSTPTr)
   2-Oxoglutarate + L-Histidinol phosphate <=> L-glutamate + 3-(Imidazol-4-yl)-2-oxopropyl phosphate  (cytosol)
   Genes: Phyllobacterium_sp._MAG_01__testmultiplegenomes.RAST.CDS.476 and Phyllobacterium_sp._MAG_01__testmultiplegenomes.RAST.CDS.476

7. histidinol-phosphatase (HISTP), EC 3.1.3.15
   H2O + L-Histidinol phosphate => L-Histidinol + phosphate  (cytosol)
   Genes: Phyllobacterium_sp._MAG_01__testmultiplegenomes.RAST.CDS.1479

8. Imidazole Acetaldeyde Dehydrogenase (IMACTD), EC 1.2.1.3
   H2O + imidazole-4-acetaldehyde + NAD+ => 2 H+ + imidazol-4-ylacetate + NADH  (cytosol)
   Genes: Phyllobacterium_sp._MAG_01__testmultiplegenomes.RAST.CDS.1128 or Phyllobacterium_sp._MAG_01__testmultiplegenomes.RAST.CDS.1501 or Phyllobacterium_sp._MAG_01__testmultiplegenomes.RAST.CDS.1675 or Phyllobacterium_sp._MAG_01__testmultiplegenomes.RAST.CDS.3244 or Phyllobacterium_sp._MAG_01__testmultiplegenomes.RAST.CDS.1041 or Phyllobacterium_sp._MAG_01__testmultiplegenomes.RAST.CDS.3725 or Phyllobacterium_sp._MAG_01__testmultiplegenomes.RAST.CDS.1837

9. iad[c] amidohydrolase (INHINDH)
   H2O + Indole-3-acetamide => indole-3-acetate + Ammonium  (cytosol)
   Genes: Phyllobacterium_sp._MAG_01__testmultiplegenomes.RAST.CDS.756 or Phyllobacterium_sp._MAG_01__testmultiplegenomes.RAST.CDS.4209 or Phyllobacterium_sp._MAG_01__testmultiplegenomes.RAST.CDS.356

10. phosphoribosyl-ATP pyrophosphatase (PRATPP), EC 3.6.1.31
   H2O + 1-(5-Phosphoribosyl)-ATP => H+ + Diphosphate + 1-(5-Phosphoribosyl)-AMP  (cytosol)
   Genes: Phyllobacterium_sp._MAG_01__testmultiplegenomes.RAST.CDS.1146

11. 1-(5-phosphoribosyl)-5-[(5-phosphoribosylamino)methylideneamino)imidazole-4-carboxamide isomerase (PRMICI), EC 5.3.1.16
   1-(5-Phosphoribosyl)-5-[(5-phosphoribosylamino)methylideneamino]imidazole-4-carboxamide <=> 5-[(5-phospho-1-deoxyribulos-1-ylamino)methylideneamino]-1-(5-phosphoribosyl)imidazole-4-carboxamide  (cytosol)
   Genes: Phyllobacterium_sp._MAG_01__testmultiplegenomes.RAST.CDS.1144

12. Imidazole-glycerol-3-phosphate synthase (IG3PS), EC 2.4.2.-, 4.1.3.-, 4.3.2.
   L-glutamine + 5-[(5-phospho-1-deoxyribulos-1-ylamino)methylideneamino]-1-(5-phosphoribosyl)imidazole-4-carboxamide => 5-Amino-1-(5-Phospho-D-ribosyl)imidazole-4-carboxamide + D-erythro-1-(Imidazol-4-yl)glycerol 3-phosphate + L-glutamate + H+  (cytosol)
   Genes: (Phyllobacterium_sp._MAG_01__testmultiplegenomes.RAST.CDS.3401 or Phyllobacterium_sp._MAG_01__testmultiplegenomes.RAST.CDS.1142 or Phyllobacterium_sp._MAG_01__testmultiplegenomes.RAST.CDS.3074 or Phyllobacterium_sp._MAG_01__testmultiplegenomes.RAST.CDS.1143) or (Phyllobacterium_sp._MAG_01__testmultiplegenomes.RAST.CDS.3075 or Phyllobacterium_sp._MAG_01__testmultiplegenomes.RAST.CDS.1145) or Phyllobacterium_sp._MAG_01__testmultiplegenomes.RAST.CDS.3400

13. imidazoleglycerol-phosphate dehydratase (IGPDH), EC 4.2.1.19
   D-erythro-1-(Imidazol-4-yl)glycerol 3-phosphate => H2O + 3-(Imidazol-4-yl)-2-oxopropyl phosphate  (cytosol)
   Genes: Phyllobacterium_sp._MAG_01__testmultiplegenomes.RAST.CDS.1140

Genes: Phyllobacterium_sp._MAG_01__testmultiplegenomes.RAST.CDS.4157, Phyllobacterium_sp._MAG_01__testmultiplegenomes.RAST.CDS.1479, Phyllobacterium_sp._MAG_01__testmultiplegenomes.RAST.CDS.476, Phyllobacterium_sp._MAG_01__testmultiplegenomes.RAST.CDS.3401, Phyllobacterium_sp._MAG_01__testmultiplegenomes.RAST.CDS.1142, Phyllobacterium_sp._MAG_01__testmultiplegenomes.RAST.CDS.3074, Phyllobacterium_sp._MAG_01__testmultiplegenomes.RAST.CDS.1143, Phyllobacterium_sp._MAG_01__testmultiplegenomes.RAST.CDS.3075, Phyllobacterium_sp._MAG_01__testmultiplegenomes.RAST.CDS.1145, Phyllobacterium_sp._MAG_01__testmultiplegenomes.RAST.CDS.3400, Phyllobacterium_sp._MAG_01__testmultiplegenomes.RAST.CDS.1140, Phyllobacterium_sp._MAG_01__testmultiplegenomes.RAST.CDS.1128, Phyllobacterium_sp._MAG_01__testmultiplegenomes.RAST.CDS.1501, Phyllobacterium_sp._MAG_01__testmultiplegenomes.RAST.CDS.1675, Phyllobacterium_sp._MAG_01__testmultiplegenomes.RAST.CDS.3244, Phyllobacterium_sp._MAG_01__testmultiplegenomes.RAST.CDS.1041, Phyllobacterium_sp._MAG_01__testmultiplegenomes.RAST.CDS.3725, Phyllobacterium_sp._MAG_01__testmultiplegenomes.RAST.CDS.1837, Phyllobacterium_sp._MAG_01__testmultiplegenomes.RAST.CDS.756, Phyllobacterium_sp._MAG_01__testmultiplegenomes.RAST.CDS.4209, Phyllobacterium_sp._MAG_01__testmultiplegenomes.RAST.CDS.356, Phyllobacterium_sp._MAG_01__testmultiplegenomes.RAST.CDS.4156, Phyllobacterium_sp._MAG_01__testmultiplegenomes.RAST.CDS.4155, Phyllobacterium_sp._MAG_01__testmultiplegenomes.RAST.CDS.4158, Phyllobacterium_sp._MAG_01__testmultiplegenomes.RAST.CDS.1478, Phyllobacterium_sp._MAG_01__testmultiplegenomes.RAST.CDS.1146, Phyllobacterium_sp._MAG_01__testmultiplegenomes.RAST.CDS.1144, Phyllobacterium_sp._MAG_01__testmultiplegenomes.RAST.CDS.4159